One subsystem of 173.210 (emmamglass/PATHGENN), a genome-scale metabolic model of Leptospira interrogans: 20 reactions and 23 genes.
The model file names no subsystems; reactions are grouped by the subsystem or pathway that their identifiers have in BiGG, VMH, KEGG or MetaCyc, so a group may be only a fragment of its pathway.
The model names genes by KEGG entries, such as bsto:C0V70_02780. These are probably homologs, not this organism's own genes.

reaction | equation | compartment | EC | gene rule | PMID
CTP:1,2-diacyl-sn-glycerol 3-phosphotransferase | CTP + 1,2-Diacyl-sn-glycerol ⇌ 1,2-diacyl-sn-glycerol 3-phosphate + H+ + CDP | cytosol | 2.7.1.174 | bsto:C0V70_02780 | -
Phosphatidylethanolamine phosphatidohydrolase | Phosphatidylethanolamine + H2O ⇌ H+ + Aminoethanol + 1,2-diacyl-sn-glycerol 3-phosphate | cytosol | 3.1.4.4 | weo:ASM33_05685 or fsi:Flexsi_0525 | -
Phosphatidylcholine phosphatidohydrolase | Lecithin + H2O ⇌ H+ + Choline + 1,2-diacyl-sn-glycerol 3-phosphate | cytosol | 3.1.4.4 | weo:ASM33_05685 or fsi:Flexsi_0525 | -
CTP:phosphatidate cytidyltransferase | CTP + 1,2-diacyl-sn-glycerol 3-phosphate ⇌ PPi + CDP-diacylglycerol | cytosol | 2.7.7.41 | lil:LA_3293 | -
CDPdiacylglycerol:sn-glycerol-3-phosphate 3-phosphatidyltransferase | Glycerol-3-phosphate + CDP-diacylglycerol ⇌ CMP + Phosphatidylglycerophosphate + H+ | cytosol | 2.7.8.5 | lil:LA_2001 | -
Phosphatidylglycerophosphate phosphohydrolase | H2O + Phosphatidylglycerophosphate ⇌ Phosphate + Phosphatidylglycerol | cytosol | 3.1.3.27 | mxa:MXAN_0034 | -
Cdp-Diacylglycerol:Phosphatidylglycerol 3-Phosphatidyltransferase | Phosphatidylglycerol + CDP-diacylglycerol ⇌ Cardiolipin + CMP + H+ | cytosol | 2.7.8.- | lil:LA_1139 | -
cardiolipin synthase | 2 Phosphatidylglycerol ⇌ Glycerol + Cardiolipin | cytosol | 2.7.8.- | anc:GBB76_17500 | -
Phsophatidyl-L-serine carboxy-lyase | ps_BS + H+ ⇌ CO2 + Phosphatidylethanolamine | cytosol | 4.1.1.65 | lis:LIL_11488 or tth:TT_C0815 | -
L-2-Lysophosphatidylethanolamine aldehydohydrolase | L-1-Lysophosphatidylethanolamine + H2O ⇌ Carboxylic acid + H+ + Glycerophosphoethanolamine | cytosol | 3.1.1.5 | dal:Dalk_2094 | -
1-Acyl-sn-glycero-3-phosphoethanolamine aldehydohydrolase | L-2-Lysophosphatidylethanolamine + H2O ⇌ Carboxylic acid + H+ + Glycerophosphoethanolamine | cytosol | 3.1.1.5 | dal:Dalk_2094 | -
2-Lysophosphatidylcholine Acylhydrolase | 2-Lysolecithin + H2O ⇌ Carboxylic acid + H+ + Glycerophosphocholine | cytosol | 3.1.1.5 | dal:Dalk_2094 | -
Sn-Glycero-3-Phosphocholine Glycerophosphohydrolase | Glycerophosphocholine + H2O → Choline + H+ + Glycerol-3-phosphate | cytosol | 3.1.4.2, 3.1.4.46 | lil:LA_3980 or lic:LIC_10293 or tmr:Tmar_1404 | -
1.1.1.8-RXN | NAD + Glycerol-3-phosphate ⇌ NADH + H+ + Glycerone-phosphate | cytosol | 1.1.1.8, 1.1.1.94 | csep:CP523_01015 or lic:LIC_13145 or sagr:SAIL_4900 or thig:FE785_09965 | -
Glycerol-3-Phosphate Dehydrogenase (Nad(P)+)-(Nadp) | NADP + Glycerol-3-phosphate ⇌ NADPH + H+ + Glycerone-phosphate | cytosol | 1.1.1.94 | csep:CP523_01015 or lic:LIC_13145 or sagr:SAIL_4900 or thig:FE785_09965 | -
RXN-6841 | FAD + Glycerol-3-phosphate ⇌ Glycerone-phosphate + FADH2 | cytosol | 1.1.5.3, 1.1.99.5 | lis:LIL_11819 or lis:LIL_11795 or ncv:NCAV_0985 | -
CTP:sn-glycerol-3-phosphate cytidylyltransferase | CTP + Glycerol-3-phosphate ⇌ CDPglycerol + PPi | cytosol | 2.7.7.39 | lil:LA_2410 | -
2-Acyl-sn-glycero-3-phosphocholine acylhydrolase | 3-Lysolecithin + H2O ⇌ H+ + Glycerophosphocholine + Fatty acid | cytosol | 3.1.1.5 | dal:Dalk_2094 | -
Glycerophosphodiester phosphodiesterase (Glycerophosphoethanolamine) | Glycerophosphoethanolamine + H2O → Aminoethanol + H+ + Glycerol-3-phosphate | cytosol | 3.1.4.2, 3.1.4.46 | lil:LA_3980 or lic:LIC_10293 or tmr:Tmar_1404 | -
S-adenosylmethionine:diacylglycerylhomoserine N-methyltransferase (diacylglyceryl-N,N,N-trimethylhomoserine-forming) | DGHS + 3 S-Adenosyl-L-methionine ⇌ DGTS + 3 S-Adenosyl-homocysteine + 3 H+ | cytosol | - | faq:G5B39_08115 | -

Genes: lil:LA_2001, lil:LA_3980, lic:LIC_10293, tmr:Tmar_1404, lil:LA_1139, bsto:C0V70_02780, weo:ASM33_05685, fsi:Flexsi_0525, csep:CP523_01015, lic:LIC_13145, sagr:SAIL_4900, thig:FE785_09965, lis:LIL_11819, lis:LIL_11795, ncv:NCAV_0985, anc:GBB76_17500, lis:LIL_11488, tth:TT_C0815, lil:LA_2410, dal:Dalk_2094, mxa:MXAN_0034, lil:LA_3293, faq:G5B39_08115

Subsystem: Glycerophospholipid metabolism